Others in Escherichia coli P0305260 6
Subsystem of AGORA2 Escherichia coli P0305260 6, a genome-scale metabolic model of Escherichia coli P0305260 6, version 2.01. It holds 4 reactions and 4 genes.

1. Carnityl-CoA dehydratse (CRNCDH), EC 4.2.1.149
   L-Carnitinyl-CoA ⇌ crotonobetainyl-CoA + H2O  (cytosol)
   Genes: ECP03052606_RS00120

2. 2,3-dihydroxybenzoate adenylate synthase (DHBS), EC 2.7.7.58
   2,3-Dihydroxybenzoate + ATP + H+ → (2,3-Dihydroxybenzoyl)adenylate + Diphosphate  (cytosol)
   Genes: ECP03052606_RS03135

3. NADPH protein-disulfide oxidoreductase (PRODTHLOX)
   NADP+ + Protein dithiol ⇌ H+ + NADPH + Protein disulfide  (cytosol)
   Genes: ECP03052606_RS22155

4. Peptide-methionine thioredoxin-disulfide S-oxidoreductase (TRDOXOX)
   H2O + Peptide-L-methionine + Oxidized thioredoxin ⇌ Peptide-L-methionine (R)-S-oxide + Reduced thioredoxin  (cytosol)
   Genes: ECP03052606_RS09540

Genes: ECP03052606_RS00120, ECP03052606_RS03135, ECP03052606_RS22155, ECP03052606_RS09540